AGORA2 Escherichia coli O104 H4 str 11 4632 C5: Pyruvate metabolism
Organism: Escherichia coli O104 H4 str 11 4632 C5
35 reactions and 71 genes.

- (3S)-citramalyl-CoA(5-) <-> H2O + itaconyl-CoA(5-) in the cytosol. L-Citramalyl-CoA hydro-lyase, encoded by EUOG_RS20935.
- Aminoacetaldehyde + H2O + NAD+ <-> Glycine + 2 H+ + NADH in the cytosol. aldehyde dehydrogenase (aminoacetaldehyde, nad[c]) (EC 1.2.1.3), encoded by WP_001075711.1 or WP_000153502.1 or WP_000115944.1 or WP_000183978.1. MetaNetX MNXR27865.
- (R)-Acetoin <-> (S)-Acetoin in the cytosol. (R)-Acetoin racemase, encoded by EUOG_RS22930 or WP_000816280.1.
- CO2 + NADH + Succinyl-CoA -> 2-Oxoglutarate + CoA + NAD+ in the cytosol. 2-Oxogluterate synthase (EC 1.2.4.2, 1.8.1.4, 2.3.1.61), encoded by EUOG_RS13740 or EUOG_RS13735. MetaNetX MNXR595.
- D-Glyceraldehyde + H+ + NADH <-> Glycerol + NAD+ in the cytosol. alcohol dehydrogenase (glycerol) (EC 1.1.1.1), encoded by (EUOG_RS17875 or EUOG_RS28400 or EUOG_RS19995 or EUOG_RS09050 or EUOG_RS15525 or WP_000737352.1 or EUOG_RS10310 or WP_000061766.1 or EUOG_RS21755 or WP_001386983.1) or WP_001058807.1. MetaNetX MNXR68334.
- (S)-lactaldehyde + NAD+ -> H+ + methylglyoxal + NADH in the cytosol. Alcohol Dehydrogenase (L-Lactaldehyde) (EC 1.1.1.21, 1.1.1.6), encoded by WP_001058807.1. KEGG R10715; MetaNetX MNXR95715.
- Reduced glutathione + methylglyoxal -> (R)-S-lactoylglutathionate(1-) in the cytosol. Lactoylglutathione Lyase (EC 4.4.1.5), encoded by WP_001237796.1 or EUOG_RS07950. Rhea 19072; KEGG R02530; MetaNetX MNXR100355.
- H2O + (R)-S-lactoylglutathionate(1-) -> Reduced glutathione + H+ + D-lactate in the cytosol. Hydroxyacylglutathione Hydrolase (EC 3.1.2.6), encoded by EUOG_RS16175 or WP_001052751.1. Rhea 25248; KEGG R01736; MetaNetX MNXR100353.
- 2 Ferricytochrome c + D-lactate -> 2 Ferrocytochrome C + 2 H+ + Pyruvate in the cytosol. D-Lactate dehydrogenase irreversible (EC 1.1.2.4, 1.1.2.5), encoded by WP_000097390.1 or EUOG_RS04895 or EUOG_RS09495. MetaNetX MNXR68632.
- 2-Oxobutanoate + H+ + Pyruvate -> (S)-2-Aceto-2-hydroxybutanoate + CO2 in the cytosol. 2-aceto-2-hydroxybutanoate synthase (EC 2.2.1.6), encoded by WP_001387298.1 or WP_000168480.1. MetaNetX MNXR76182.
- Propanal + Pyruvate <-> 4-Hydroxy-2-oxohexanoate in the cytosol. 4-hydroxy-2-oxohexanoate pyruvate-lyase (propanal-forming), encoded by EUOG_RS15395 or WP_001013499.1.
- D-lactate + NAD+ <-> H+ + NADH + Pyruvate in the cytosol. D-Lactate Dehydrogenase (EC 1.1.1.28), encoded by (WP_000097390.1 or EUOG_RS04895 or EUOG_RS09495) or (EUOG_RS04895 or EUOG_RS09495 or WP_000097390.1). Rhea 16372; KEGG R00704; MetaNetX MNXR101037.
- CoA + Pyruvate -> Acetyl-CoA + Formate in the cytosol. pyruvate formate lyase (EC 2.3.1.54), encoded by (EUOG_RS19625 or EUOG_RS12965 or EUOG_RS24170) or (EUOG_RS12570 or EUOG_RS12960 or EUOG_RS19620). MetaNetX MNXR4175.
- Acetaldehyde + CoA + NAD+ <-> Acetyl-CoA + H+ + NADH in the cytosol. acetaldehyde dehydrogenase (acetylating) (EC 1.2.1.10), encoded by EUOG_RS03310 or EUOG_RS10310 or WP_000044314.1. MetaNetX MNXR353.
- Acetyl-CoA + Carboxybiotin-carboxyl-carrier protein -> Holocarboxylase (biotin covalent bound to Lys residue of apoC) + Malonyl-CoA in the cytosol. Acetyl-CoA:carbon-dioxide ligase (ADP-forming) (EC 6.4.1.2), encoded by EUOG_RS16320 and EUOG_RS04055. MetaNetX MNXR48676.
- Acetyl-CoA + CO2 + Reduced ferredoxin <-> CoA + Oxidized ferredoxin + H+ + Pyruvate in the cytosol. Pyruvate-flavodoxin oxidoreductase (EC 1.2.7.-) (EC 1.2.7.1), encoded by EUOG_RS09510. MetaNetX MNXR84837.
- H2O + Pyruvate + Ubiquinone-8 -> Acetate + CO2 + Ubiquinol-8 in the cytosol. pyruvate oxidase (EC 1.2.2.2), encoded by EUOG_RS12725. MetaNetX MNXR55841.
- Acetate + ATP <-> Acetyl phosphate + ADP in the cytosol. acetate kinase (EC 2.7.2.1), encoded by (EUOG_RS04155 or WP_000095707.1 or EUOG_RS24165) or EUOG_RS24165. MetaNetX MNXR390.
- Acetyl phosphate + H2O -> Acetate + H+ + phosphate in the cytosol. acylphosphatase (2) (EC 3.6.1.7), encoded by EUOG_RS12235. MetaNetX MNXR461.
- Acetate + Diphosphate -> Acetyl phosphate + phosphate in the cytosol. Pyrophosphate:acetate phosphotransferase, encoded by EUOG_RS15555 or WP_000661649.1 or WP_000855388.1 or EUOG_RS14600. MetaNetX MNXR8294.
- Acetyl-CoA + phosphate <-> Acetyl phosphate + CoA in the cytosol. phosphotransacetylase (EC 2.3.1.8), encoded by EUOG_RS04150 or WP_000086722.1. MetaNetX MNXR4502.
- H+ + O2 + phosphate + Pyruvate -> Acetyl phosphate + CO2 + Hydrogen peroxide in the cytosol. pyruvate oxidase (EC 1.2.3.3), encoded by WP_000815352.1. MetaNetX MNXR4372.
- Formate + H+ -> CO2 + Hydrogen in the cytosol. Formate-hydrogen lyase (EC 1.2.1.2, 1.12.1.2), no gene assigned. MetaNetX MNXR68996.
- D-lactate + Ubiquinone-8 -> Pyruvate + Ubiquinol-8 in the cytosol. D-lactate dehydrogenase (EC 1.1.2.4), encoded by EUOG_RS09495 or EUOG_RS04895 or WP_000097390.1. MetaNetX MNXR69308.
- H2O + (S)-lactaldehyde + NAD+ -> 2 H+ + L-lactate + NADH in the cytosol. Lactaldehyde Dehydrogenase (EC 1.2.1.22), encoded by EUOG_RS21760 or EUOG_RS09345. Rhea 14280; KEGG R01446; MetaNetX MNXR101018.
- L-lactate -> Acetaldehyde + Formate in the cytosol. S lactate acetaldehyde lyase formate forming, encoded by EUOG_RS17290.
- 2 Ferricytochrome c + L-lactate -> 2 Ferrocytochrome C + 2 H+ + Pyruvate in the cytosol. L-Lactate dehydrogenase, irreversible, encoded by EUOG_RS21655.
- L-lactate + Ubiquinone-8 -> Pyruvate + Ubiquinol-8 in the cytosol. L-Lactate dehydrogenase (ubiquinone) (EC 1.1.2.3), encoded by EUOG_RS21655. MetaNetX MNXR55668.
- L-lactate + Menaquinone 8 -> Menaquinol 8 + Pyruvate in the cytosol. L-Lactate dehydrogenase (menaquinone) (EC 1.1.2.3), encoded by EUOG_RS21655. MetaNetX MNXR69304.
- glycolaldehyde + H+ + NADH <-> 1,2-Ethanediol + NAD+ in the cytosol. Lactaldehyde reductase (glycolaldehyde), encoded by WP_000013588.1 or EUOG_RS01680. MetaNetX MNXR14888.
- L-malate + NADP+ -> CO2 + NADPH + Pyruvate in the cytosol. Malic Enzyme (NADP) (EC 1.1.1.40), encoded by WP_000342642.1 or EUOG_RS03270. Rhea 18256; KEGG R00216; MetaNetX MNXR101443.
- glycerone + Phosphoenolpyruvate -> Dihydroxyacetone phosphate + Pyruvate in the cytosol. Dihydroxyacetone phosphotransferase (EC 2.7.1.121), encoded by EUOG_RS10520 or EUOG_RS10520 or EUOG_RS10520 or EUOG_RS10515 or EUOG_RS10520 or EUOG_RS10510. MetaNetX MNXR1539.
- Dihydroxyacetone phosphate -> methylglyoxal + phosphate in the cytosol. Methylglyoxal Synthase (EC 4.2.3.3), encoded by EUOG_RS12260 or WP_001386685.1. Rhea 17940; KEGG R01016; MetaNetX MNXR101551.
- CO2 + H2O + Phosphoenolpyruvate -> H+ + Oxaloacetate + phosphate in the cytosol. phosphoenolpyruvate carboxylase (EC 4.1.1.31), encoded by EUOG_RS19600 or WP_001005579.1.
- Oxaloacetate + Diphosphate -> CO2 + Phosphoenolpyruvate + phosphate in the cytosol. Pyrophosphate:oxaloacetate carboxy-lyase (transphosphorylating), encoded by EUOG_RS01065 or WP_000122080.1. MetaNetX MNXR6073.